HBEC_with_HMPV_VBOF (MSBIDynamics/HMPV-Host-VBOF): Valine, leucine, and isoleucine metabolism
Organism: Homo sapiens
28 reactions and 29 genes.
The model file names no subsystems; reactions are grouped by the subsystem or pathway that their identifiers have in BiGG, VMH, KEGG or MetaCyc, so a group may be only a fragment of its pathway.

1. Isoleucine transaminase, EC 2.6.1.42
   2-Oxoglutarate + L-Isoleucine <-> (S)-3-Methyl-2-oxopentanoate + L-Glutamate  (cytosol)
   Genes: BCAT1
   Rhea 24803, 24802; KEGG R02199; MetaNetX MNXR96228

2. Leucine transaminase, EC 2.6.1.42, 2.6.1.6, 2.6.1.67
   2-Oxoglutarate + L-Leucine <-> 4-Methyl-2-oxopentanoate + L-Glutamate  (cytosol)
   Genes: BCAT1
   Rhea 18323, 18324; KEGG R01090; MetaNetX MNXR96229

3. Valine transaminase, EC 2.6.1.42, 2.6.1.6
   2-Oxoglutarate + L-Valine <-> 3-Methyl-2-oxobutanoate + L-Glutamate  (cytosol)
   Genes: BCAT1
   Rhea 24813, 24816; KEGG R01214; MetaNetX MNXR96230

4. Methylmalonyl-CoA epimerase/racemase, EC 5.1.99.1
   (R)-Methylmalonyl-CoA <-> (S)-Methylmalonyl-CoA  (mitochondria)
   Genes: MCEE
   Rhea 20556, 20555; KEGG R02765; MetaNetX MNXR101657

5. Methylmalonyl-CoA decarboxylase, mitochondrial, EC 4.1.1.9, 4.1.1.41
   H+ + (S)-Methylmalonyl-CoA -> CO2 + Propanoyl-CoA  (mitochondria)
   Genes: MLYCD
   Rhea 21398, 21397; KEGG R00923; MetaNetX MNXR101656

6. Acetyl-CoA C-acyltransferase, EC 2.3.1.9, 2.3.1.16
   2-Methyl-3-acetoacetyl-CoA + CoA <-> Acetyl-CoA + Propanoyl-CoA  (mitochondria)
   Genes: ACAT1
   Rhea 30719, 30720; KEGG R00927; MetaNetX MNXR95195

7. Propionyl-CoA carboxylase, mitochondrial, EC 6.4.1.3
   ATP + Bicarbonate + Propanoyl-CoA -> ADP + H+ + (S)-Methylmalonyl-CoA + Phosphate  (mitochondria)
   Genes: PCCA and PCCB
   Rhea 23721, 23723; KEGG R01859; MetaNetX MNXR103100

8. Methylmalonyl-CoA mutase, EC 5.4.99.2
   (R)-Methylmalonyl-CoA <-> Succinyl-CoA  (mitochondria)
   Genes: MMUT
   Rhea 22891, 22888; KEGG R00833; MetaNetX MNXR101661

9. 3-oxoacid CoA-transferase, EC 2.8.3.5
   Acetoacetate + Succinyl-CoA <-> Acetoacetyl-CoA + Succinate  (mitochondria)
   Genes: OXCT2 or OXCT1
   Rhea 25481, 25483; KEGG R00410; MetaNetX MNXR102148

10. L-threonine deaminase, EC 4.3.1.19
   L-Threonine -> 2-Oxobutanoate + Ammonium  (cytosol)
   Genes: SDS
   Rhea 22108, 22111; KEGG R00996; MetaNetX MNXR104714

11. L-3-aminoisobutyrate transaminase, mitochondrial, EC 2.6.1.40
   2-Methyl-3-oxopropanoate + L-Glutamate <-> L-3-Amino-isobutanoate + 2-Oxoglutarate  (mitochondria)
   Genes: ABAT or ABAT
   MetaNetX MNXR94851

12. Isoleucine transaminase  mitochondrial, EC 2.6.1.42
   2-Oxoglutarate + L-Isoleucine <-> (S)-3-Methyl-2-oxopentanoate + L-Glutamate  (mitochondria)
   Genes: BCAT2
   Rhea 24803, 24802; KEGG R02199; MetaNetX MNXR96228

13. 2-oxoisovalerate dehydrogenase (acylating; 3-methyl-2-oxopentanoate), mitochondrial, EC 1.2.1.25
   (S)-3-Methyl-2-oxopentanoate + CoA + NAD+ -> 2-Methylbutanoyl-CoA + CO2 + NADH  (mitochondria)
   Genes: (BCKDHA and BCKDHB and DLD and DBT) or (BCKDHB and BCKDHA and DLD and DBT)
   Rhea 30907, 30908; MetaNetX MNXR102174

14. 2-methylacyl-coa dehydrogenase, trans-2-Methylbut-2-enoyl-CoA forming, EC 1.3.99.3
   2-Methylbutanoyl-CoA + FAD -> Trans-2-Methylbut-2-enoyl-CoA + FADH2  (mitochondria)
   Genes: ACADSB or ACADM
   Rhea 43780, 43781; MetaNetX MNXR95306

15. Enoyl-coa hydratase, 3-Hydroxy-2-methylbutyryl-CoA forming, EC 4.2.1.17
   Trans-2-Methylbut-2-enoyl-CoA + H2O <-> (S)-3-Hydroxy-2-methylbutyryl-CoA  (mitochondria)
   Genes: ECHS1 or (HADHB and HADHA)
   Rhea 31120, 31122; KEGG R04204; MetaNetX MNXR97894

16. (2S,3S)-3-hydroxy-2-methylbutanoyl-CoA:NAD+ oxidoreductase, EC 1.1.1.35, 1.1.1.178
   (S)-3-Hydroxy-2-methylbutyryl-CoA + NAD+ <-> 2-Methyl-3-acetoacetyl-CoA + H+ + NADH  (mitochondria)
   Genes: HSD17B10
   Rhea 13281, 13284; KEGG R04203; MetaNetX MNXR100550

17. Leucine transaminase  mitochondrial, EC 2.6.1.42, 2.6.1.6, 2.6.1.67
   2-Oxoglutarate + L-Leucine <-> 4-Methyl-2-oxopentanoate + L-Glutamate  (mitochondria)
   Genes: BCAT2
   Rhea 18323, 18324; KEGG R01090; MetaNetX MNXR96229

18. 2-oxoisovalerate dehydrogenase (acylating; 4-methyl-2-oxopentaoate), mitochondrial, EC 1.2.1.25
   4-Methyl-2-oxopentanoate + CoA + NAD+ -> CO2 + Isovaleryl-CoA + NADH  (mitochondria)
   Genes: (DBT and DLD and BCKDHB and BCKDHA) or (DBT and DLD and BCKDHB and BCKDHA)
   Rhea 25179, 25180; KEGG R01651; MetaNetX MNXR102172

19. Isovaleryl-coa dehydrogenase, EC 1.3.99.10, 1.3.8.7, 1.3.8.4
   FAD + Isovaleryl-CoA -> 3-Methylbut-2-enoyl-CoA + FADH2  (mitochondria)
   Genes: IVD
   Rhea 12277, 31063; KEGG R04095; MetaNetX MNXR95318

20. Methylcrotonoyl-CoA carboxylase, mitochondrial, EC 6.4.1.4
   3-Methylbut-2-enoyl-CoA + ATP + Bicarbonate <-> 3-Methylglutaconyl-CoA + ADP + H+ + Phosphate  (mitochondria)
   Genes: MCCC1 and MCCC2
   KEGG R04138; MetaNetX MNXR101411

21. Methylglutaconyl-coa hydratase, EC 4.2.1.18
   3-Methylglutaconyl-CoA + H2O <-> Hydroxymethylglutaryl CoA  (mitochondria)
   Genes: AUH
   MetaNetX MNXR101513

22. Valine transaminase  mitochondiral, EC 2.6.1.42, 2.6.1.6
   2-Oxoglutarate + L-Valine <-> 3-Methyl-2-oxobutanoate + L-Glutamate  (mitochondria)
   Genes: BCAT2
   Rhea 24813, 24816; KEGG R01214; MetaNetX MNXR96230

23. 2-oxoisovalerate dehydrogenase (acylating; 3-methyl-2-oxobutanoate), mitochondrial, EC 1.2.1.25
   3-Methyl-2-oxobutanoate + CoA + NAD+ -> CO2 + Isobutyryl-CoA + NADH  (mitochondria)
   Genes: (BCKDHB and BCKDHA and DLD and DBT) or (BCKDHB and BCKDHA and DLD and DBT)
   Rhea 13997, 13999; KEGG R01210; MetaNetX MNXR102173

24. 2-methylacyl-coa dehydrogenase, 2-Methylprop-2-enoyl-CoA forming, EC 1.3.99.3
   FAD + Isobutyryl-CoA -> 2-Methylprop-2-enoyl-CoA + FADH2  (mitochondria)
   Genes: ACAD8 or ACADM
   Rhea 31102, 44180; MetaNetX MNXR95319

25. Enoyl-coa hydratase, 3-Hydroxyisobutyryl-CoA forming, EC 4.2.1.17
   2-Methylprop-2-enoyl-CoA + H2O <-> (S)-3-Hydroxyisobutyryl-CoA  (mitochondria)
   Genes: ECHS1 or (HADHA and HADHB)
   Rhea 31178, 31177; KEGG R04224; MetaNetX MNXR138263

26. 3-hydroxyisobutyryl-CoA hydrolase, mitochondrial, EC 3.1.2.4
   (S)-3-Hydroxyisobutyryl-CoA + H2O -> 3-Hydroxy-2-methylpropanoate + CoA + H+  (mitochondria)
   MetaNetX MNXR137943

27. 3-hydroxyisobutyrate dehydrogenase, mitochondrial, EC 1.1.1.31
   3-Hydroxy-2-methylpropanoate + NAD+ <-> 2-Methyl-3-oxopropanoate + H+ + NADH  (mitochondria)
   Genes: HIBADH
   Rhea 17684, 17681; KEGG R02047; MetaNetX MNXR100634

28. Methylmalonate-semialdehyde dehydrogenase, EC 1.2.1.27
   2-Methyl-3-oxopropanoate + CoA + NAD+ -> CO2 + NADH + Propanoyl-CoA  (mitochondria)
   Genes: ALDH6A1
   KEGG R00922; MetaNetX MNXR101662